metaCycRxns (SysBioChalmers/RAVEN): hydroxycinnamate sugar acid ester biosynthesis
Organism: an organism or community that the file does not name
3 reactions.

1. sinapoyl glucose:glucarate sinapoyltransferase (RXN-15361)
   1-O-Sinapoyl-beta-D-glucose + Glucarate → D-Glucose + O-Sinapoylglucarate

2. glucarolactone O-hydroxycinnamoyltransferase (2.3.1.132-RXN), EC 2.3.1.132
   (2S,3S,4S,5R)-3,4,5-trihydroxy-6-oxotetrahydro-2H-pyran-2-carboxylate + H+ + Sinapoyl-CoA → CoA + O-Sinapoylglucarolactone

3. Sinapoyl-CoA:glucarate O-(hydroxycinnamoyl)transferase (2.3.1.131-RXN), EC 2.3.1.131
   Glucarate + Sinapoyl-CoA → CoA + O-Sinapoylglucarate